Triacylglycerol Degradation TG(18:0/20:1(13Z)/18:3(9Z,12Z,15Z)) (SMP0012726, PW013589)

Organism: Arabidopsis thaliana
Category: Metabolic

Summary:
In higher plants, the primary seed storage reserve is triacylglycerol rather than carbohydrates. Thus, triacylglycerol degradation is an important pathway from which plants obtain energy for growth. First, triacylglycerol lipase, an enzyme localized to the oil body (storage vacuole) membrane, catalyzes the conversion of a triglyceride into a 1,2-diglyceride. Second, the predicted enzyme diglyceride lipase (coloured orange in the image) is theorized to catalyze the conversion of a 1,2-diglyceride iinto a 2-acylglycerol. Third, a 2-acylglycerol is spontaneously converted into a 1-monoglyceride. Fourth, acylhydrolase catalyzes the conversion of a 1-monoglyceride into glycerol. Fifth, glycerol kinase catalyzes the conversion of glycerol into glycerol 3-phosphate. Sixth, glycerol-3-phosphate dehydrogenase (coloured dark green in the image), localized to the mitochondrial inner membrane, catalyzes the conversion of glycerol 3-phosphate into glycerone phosphate.

Reactions and transport:
1. Water + TG(18:0/20:1(13Z)/18:3(9Z,12Z,15Z)) => Alpha-Linolenic acid + Hydrogen Ion + DG(18:0/20:1(13Z)/0:0); catalysed by triacylglycerol lipase (SDP1); EC 3.1.1.3
2. Water + DG(18:0/20:1(13Z)/0:0) => Stearic acid + Hydrogen Ion + MG(0:0/20:1(13Z)/0:0); catalysed by diglyceride lipase (?); EC 3.1.1.34/3.1.1.79
3. MG(0:0/20:1(13Z)/0:0) => MG(20:1(13Z)/0:0/0:0); spontaneous
4. Water + MG(20:1(13Z)/0:0/0:0) => Glycerol + Paullinic acid + Hydrogen Ion; catalysed by acylhydrolase (DSEL); EC 3.1.1.23
5. Glycerol + Adenosine triphosphate <=> Adenosine diphosphate + Hydrogen Ion + Glycerol 3-phosphate; catalysed by glycerol kinase (NHO1); EC 2.7.1.30
6. Transport: Glycerol 3-phosphate [Cytosol] => Glycerol 3-phosphate [Mitochondrial Inner Membrane]; transporter: glycerol 3-phosphate transporter (?)
7. Glycerol 3-phosphate + an electron-transfer quinone => Glycerone phosphate + electron-transfer quinol; catalysed by glycerol-3-phosphate dehydrogenase (SDP6); EC 1.1.5.3

Linked pathways:
diacylglycerol and triacylglycerol biosynthesis via TG(18:0/20:1(13Z)/18:3(9Z,12Z,15Z))

Proteins:
glycerol kinase (NHO1, Q9M8L4); acylhydrolase (DSEL, O49523); glycerol 3-phosphate transporter (?, Z0Z000); glycerol-3-phosphate dehydrogenase (SDP6, Q9SS48); diglyceride lipase (?, Z0Z000); triacylglycerol lipase (SDP1, Q9LZA6)

Metabolites:
Adenosine diphosphate; Adenosine triphosphate; Alpha-Linolenic acid; DG(18:0/20:1(13Z)/0:0); Glycerol; Glycerol 3-phosphate; Glycerone phosphate; Hydrogen Ion; MG(0:0/20:1(13Z)/0:0); MG(20:1(13Z)/0:0/0:0); Paullinic acid; Stearic acid; TG(18:0/20:1(13Z)/18:3(9Z,12Z,15Z)); Water; an electron-transfer quinone; electron-transfer quinol

References:
PMID 22303259, PMID 21477884, PMID 14756771, PMID 12586344